AGORA2 Enterococcus faecalis Com 6: Pyruvate metabolism
Organism: Enterococcus faecalis Com 6
17 reactions and 23 genes.

1. acetaldehyde dehydrogenase (acetylating), EC 1.2.1.10
   Acetaldehyde + CoA + NAD+ <-> Acetyl-CoA + H+ + NADH  (cytosol)
   Genes: UE7_RS10265 or UE7_RS06675
   MetaNetX MNXR353

2. Acetyl-CoA:carbon-dioxide ligase (ADP-forming), EC 6.4.1.2
   Acetyl-CoA + Carboxybiotin-carboxyl-carrier protein -> Holocarboxylase (biotin covalent bound to Lys residue of apoC) + Malonyl-CoA  (cytosol)
   Genes: UE7_RS14900 and UE7_RS14905
   MetaNetX MNXR48676

3. Pyruvate-flavodoxin oxidoreductase (EC 1.2.7.-), EC 1.2.7.1
   Acetyl-CoA + CO2 + Reduced ferredoxin <-> CoA + Oxidized ferredoxin + H+ + Pyruvate  (cytosol)
   Genes: UE7_RS11900 or UE7_RS13665
   MetaNetX MNXR84837

4. pyruvate formate lyase, EC 2.3.1.54
   CoA + Pyruvate -> Acetyl-CoA + Formate  (cytosol)
   Genes: UE7_RS10210 or UE7_RS10205
   MetaNetX MNXR4175

5. phosphotransacetylase, EC 2.3.1.8
   Acetyl-CoA + phosphate <-> Acetyl phosphate + CoA  (cytosol)
   Genes: UE7_RS06920
   MetaNetX MNXR4502

6. acetate kinase, EC 2.7.2.1
   Acetate + ATP <-> Acetyl phosphate + ADP  (cytosol)
   Genes: UE7_RS11615
   MetaNetX MNXR390

7. alcohol dehydrogenase (glycerol), EC 1.1.1.1
   D-Glyceraldehyde + H+ + NADH <-> Glycerol + NAD+  (cytosol)
   Genes: UE7_RS10310 or UE7_RS11210 or UE7_RS06675
   MetaNetX MNXR68334

8. alcohol dehydrogenase (butanol), EC 1.1.1.-
   butanol + NAD+ <-> Butanal + H+ + NADH  (cytosol)
   Genes: unknown gene and UE7_RS04105
   MetaNetX MNXR15352

9. Dihydroxyacetone phosphotransferase, EC 2.7.1.121
   glycerone + Phosphoenolpyruvate -> Dihydroxyacetone phosphate + Pyruvate  (cytosol)
   Genes: UE7_RS09280 or UE7_RS09280 or UE7_RS09290 or UE7_RS09285
   MetaNetX MNXR1539

10. Methylglyoxal Synthase, EC 4.2.3.3
   Dihydroxyacetone phosphate -> methylglyoxal + phosphate  (cytosol)
   Genes: UE7_RS06870
   Rhea 17940; KEGG R01016; MetaNetX MNXR101551

11. Lactoylglutathione Lyase, EC 4.4.1.5
   Reduced glutathione + methylglyoxal -> (R)-S-lactoylglutathionate(1-)  (cytosol)
   Genes: UE7_RS08190
   Rhea 19072; KEGG R02530; MetaNetX MNXR100355

12. Hydroxyacylglutathione Hydrolase, EC 3.1.2.6
   H2O + (R)-S-lactoylglutathionate(1-) -> Reduced glutathione + H+ + D-lactate  (cytosol)
   Genes: UE7_RS13280
   Rhea 25248; KEGG R01736; MetaNetX MNXR100353

13. Lactaldehyde Dehydrogenase, EC 1.2.1.22
   H2O + (S)-lactaldehyde + NAD+ -> 2 H+ + L-lactate + NADH  (cytosol)
   Genes: UE7_RS04385
   Rhea 14280; KEGG R01446; MetaNetX MNXR101018

14. L-Lactate dehydrogenase, irreversible
   2 Ferricytochrome c + L-lactate -> 2 Ferrocytochrome C + 2 H+ + Pyruvate  (cytosol)
   Genes: UE7_RS05370 or UE7_RS04390

15. L-Lactate dehydrogenase (ubiquinone), EC 1.1.2.3
   L-lactate + Ubiquinone-8 -> Pyruvate + Ubiquinol-8  (cytosol)
   Genes: UE7_RS05370 or UE7_RS04390
   MetaNetX MNXR55668

16. L-Lactate dehydrogenase (menaquinone), EC 1.1.2.3
   L-lactate + Menaquinone 8 -> Menaquinol 8 + Pyruvate  (cytosol)
   Genes: UE7_RS05370 or UE7_RS04390
   MetaNetX MNXR69304

17. Malic Enzyme (NADP), EC 1.1.1.40
   L-malate + NADP+ -> CO2 + NADPH + Pyruvate  (cytosol)
   Genes: UE7_RS08495
   Rhea 18256; KEGG R00216; MetaNetX MNXR101443